AGORA2 Enterococcus faecalis ATCC 27959: Galactose metabolism
Organism: Enterococcus faecalis ATCC 27959
13 reactions and 27 genes.

1. 6-phospho-beta-galactosidase, EC 3.2.1.85
   H2O + Lactose 6-phosphate <-> 6-Phospho-D-galactose + D-glucose  (cytosol)

2. 6-phospho-beta-galactosidase, EC 3.2.1.85
   H2O + Lactose 6-phosphate <-> 6-Phospho-D-galactose + beta D-glucose  (cytosol)
   Genes: WP_002290548.1 or UOA_RS04185

3. galactose-6-phosphate isomerase, EC 5.3.1.26
   6-Phospho-D-galactose <-> D-Tagatose 6-phosphate  (cytosol)
   Genes: (UOA_RS10360 or UOA_RS04155) or (UOA_RS10355 or UOA_RS04160)

4. 3-Ketolactose galactohydrolase
   3-Ketolactose + H2O <-> 3-Keto-beta-D-galactose + beta D-glucose  (cytosol)
   Genes: WP_002391238.1 or WP_002371930.1 or UOA_RS10260

5. 2-dehydro-3-deoxy-6-phosphogalactonate aldolase, EC 4.1.2.21
   2-Dehydro-3-deoxy-D-galactonate 6-phosphate <-> Glyceraldehyde 3-phosphate + Pyruvate  (cytosol)
   Genes: WP_002354733.1 or UOA_RS16145

6. Tagatose-bisphosphate aldolase, EC 4.1.2.40
   D-Tagatose 1,6-biphosphate <-> Dihydroxyacetone phosphate + Glyceraldehyde 3-phosphate  (cytosol)
   Genes: UOA_RS04170 or UOA_RS05070 or UOA_RS10270

7. galactonate dehydratase, EC 4.2.1.6
   D-Galactonate -> 2-Dehydro-3-deoxy-D-galactonate + H2O  (cytosol)
   Genes: WP_002331205.1 or WP_002331205.1

8. b-galactosidase, EC 3.2.1.23
   H2O + Lactose -> D-Galactose + D-glucose  (cytosol)
   Genes: (UOA_RS10260 or WP_002371930.1 or WP_002391238.1) or (WP_002391238.1 or UOA_RS10260 or WP_002371930.1)

9. Galactokinase, EC 2.7.1.6
   ATP + D-Galactose -> ADP + D-galactopyranose 1-phosphate + H+  (cytosol)
   Genes: UOA_RS07000 or WP_002386588.1

10. Galactose-1-Phosphate Uridylyltransferase, EC 2.7.7.10, 2.7.7.64
   D-galactopyranose 1-phosphate + H+ + UTP <-> Diphosphate + UDP-D-galactose(2-)  (cytosol)
   Genes: WP_025186864.1 or WP_002391591.1 or UOA_RS13680 or UOA_RS07010

11. UDPglucose 4-Epimerase, EC 5.1.3.2
   UDPglucose <-> UDP-D-galactose(2-)  (cytosol)
   Genes: UOA_RS11470 or UOA_RS04800 or UOA_RS13685 or UOA_RS07005

12. UDPglucose-Hexose-1-Phosphate Uridylyltransferase, EC 2.7.7.12
   D-galactopyranose 1-phosphate + UDPglucose <-> D-Glucose 1-phosphate + UDP-D-galactose(2-)  (cytosol)

13. UTP-Glucose-1-Phosphate Uridylyltransferase, EC 2.7.7.9
   D-Glucose 1-phosphate + H+ + UTP <-> Diphosphate + UDPglucose  (cytosol)
   Genes: WP_002360159.1 or UOA_RS09985

Genes: WP_002290548.1, UOA_RS04185, WP_002354733.1, UOA_RS16145, UOA_RS10360, UOA_RS04155, UOA_RS10355, UOA_RS04160, WP_002331205.1, UOA_RS07000, WP_002386588.1, WP_025186864.1, WP_002391591.1, UOA_RS13680, UOA_RS07010, WP_002360159.1, UOA_RS09985, WP_002391238.1, WP_002371930.1, UOA_RS10260, UOA_RS04170, UOA_RS05070, UOA_RS10270, UOA_RS11470, UOA_RS04800, UOA_RS13685, UOA_RS07005